One subsystem of 5C01 (sirno/niche_expansion_data), a genome-scale metabolic model of an organism or community that the file does not name: 3 reactions and 4 genes.
The model file names no subsystems; reactions are grouped by the subsystem or pathway that their identifiers have in BiGG, VMH, KEGG or MetaCyc, so a group may be only a fragment of its pathway.

1. Aminoacetaldehyde oxidation
   Aminoacetaldehyde + H2O + NAD+ => Glycine + 2 H+ + NADH  (cytosol)
   Genes: SEED_fig_1060_9_peg_4770

2. Adenosine 5'-phosphosulfate reductase;, EC 1.8.4.10
   Adenosine 5'-phosphosulfate + Reduced thioredoxin => AMP + 2 H+ + Sulfite + Oxidized thioredoxin  (cytosol)
   Genes: SEED_fig_1060_9_peg_3696

3. Sulfite reductase (NADPH2), EC 1.8.1.2
   5 H+ + 3 NADPH + Sulfite => 3 H2O + Hydrogen sulfide + 3 NADP+  (cytosol)
   Genes: SEED_fig_1060_9_peg_2466 and SEED_fig_1060_9_peg_3695

Subsystem: Sulfur metabolism